One subsystem of SRR9206496.asm1 (Gibbons-Lab/2021_microbiome_course_data), a genome-scale metabolic model of an organism or community that the file does not name: 26 reactions and 36 genes.
The model file names no subsystems; reactions are grouped by the subsystem or pathway that their identifiers have in BiGG, VMH, KEGG or MetaCyc, so a group may be only a fragment of its pathway.

1. ATP synthase (four protons for one ATP) (periplasm), EC 3.6.3.14
   ADP [cytosol] + 4 H+ [periplasm] + Phosphate [cytosol] <=> ATP [cytosol] + H2O [cytosol] + 3 H+ [cytosol]
   Genes: (k141_50_88 and k141_50_89) or (k141_50_89 and k141_50_96) or (k141_50_89 and k141_50_91 and k141_50_96)
   MetaNetX MNXR96136

2. Calcium transport via ABC system, EC 3.6.3.8
   ATP [cytosol] + Calcium [extracellular space] + H2O [cytosol] => ADP [cytosol] + Calcium [cytosol] + H+ [cytosol] + Phosphate [cytosol]
   Genes: k141_37_26
   Rhea 18105, 18106; MetaNetX MNXR96434

3. Ubiquinol   cytochrome c reductase
   2 Ferricytochrome c C42H52FeN8O6S2 [cytosol] + 2 H+ [cytosol] + Ubiquinol-8 [cytosol] => 2 Ferrocytochrome c C42H53FeN8O6S2 [cytosol] + 2 H+ [periplasm] + Ubiquinone-8 [cytosol]
   MetaNetX MNXR96964

4. Cytochrome oxidase bd (ubiquinol-8: 2 protons)
   2 H+ [cytosol] + 0.5 O2 [cytosol] + Ubiquinol-8 [cytosol] => H2O [cytosol] + 2 H+ [extracellular space] + Ubiquinone-8 [cytosol]
   Genes: k141_29_64
   MetaNetX MNXR97031

5. Cytochrome oxidase bd (ubiquinol-8: 2 protons) (periplasm)
   2 H+ [cytosol] + 0.5 O2 [cytosol] + Ubiquinol-8 [cytosol] => H2O [cytosol] + 2 H+ [periplasm] + Ubiquinone-8 [cytosol]
   Genes: k141_29_64
   MetaNetX MNXR97031

6. Hydrogenase (ubiquinone-8: 2 protons) (periplasm)
   Hydrogen [cytosol] + 2 H+ [cytosol] + Ubiquinone-8 [cytosol] => 2 H+ [periplasm] + Ubiquinol-8 [cytosol]
   Genes: k141_103_75
   Rhea 29059, 29060; MetaNetX MNXR100753

7. L-Lactate dehydrogenase (ubiquinone), EC 1.1.2.3
   L-Lactate + Ubiquinone-8 => Pyruvate + Ubiquinol-8  (cytosol)
   Genes: k141_99_59
   MetaNetX MNXR101273

8. Pyruvate oxidase
   H2O + Pyruvate + Ubiquinone-8 => Acetate + CO2 + Ubiquinol-8  (cytosol)
   Genes: k141_41_42
   Rhea 29167, 29168; MetaNetX MNXR103067

9. NADH dehydrogenase (ubiquinone-8 & 3 protons) (periplasm), EC 1.6.5.3
   4 H+ [cytosol] + NADH [cytosol] + Ubiquinone-8 [cytosol] => 3 H+ [periplasm] + NAD+ [cytosol] + Ubiquinol-8 [cytosol]
   Genes: (k141_103_74 and k141_103_75 and k141_103_76 and k141_103_77 and k141_103_79 and k141_103_81 and k141_126_140) or (k141_103_74 and k141_103_75 and k141_103_76 and k141_103_77 and k141_103_79 and k141_103_81 and k141_103_83 and k141_126_140) or (k141_103_74 and k141_103_75 and k141_103_76 and k141_103_79 and k141_103_80 and k141_103_81 and k141_103_83 and k141_126_140 and k141_126_142)
   MetaNetX MNXR101864

10. NADH dehydrogenase (ubiquinone-8 )
   H+ + NADH + Ubiquinone-8 => NAD+ + Ubiquinol-8  (cytosol)
   Genes: k141_103_83 or k141_1_183 or (k141_103_75 and k141_103_76 and k141_103_77 and k141_103_79 and k141_103_81 and k141_103_82 and k141_126_140 and k141_126_142)
   Rhea 29107, 29108; MetaNetX MNXR101872

11. NAD transhydrogenase, EC 1.6.1.1, 1.6.1.2, 1.6.1.3
   NAD+ + NADPH => NADH + NADP+  (cytosol)
   Genes: k141_1_166 or k141_1_178
   Rhea 11692, 11693; KEGG R00112; MetaNetX MNXR101898

12. Nitrite Reductase (NADH), EC 1.7.1.15, 1.7.1.4
   5 H+ + 3 NADH + Nitrite => 2 H2O + 3 NAD+ + Ammonium  (cytosol)
   Genes: k141_120_7
   Rhea 24628, 24629; KEGG R00787; MetaNetX MNXR102062

13. Polyphosphate kinase
   ATP + Phosphate => ADP + Diphosphate  (cytosol)
   Genes: k141_158_105 or k141_159_183 or k141_32_5

14. Polyphosphate kinase
   ATP + Diphosphate => ADP + Inorganic triphosphate  (cytosol)
   Genes: k141_158_105 or k141_159_183 or k141_32_5

15. Succinate dehyrdogenase
   FADH2 + Ubiquinone-8 => FAD + Ubiquinol-8  (cytosol)
   Genes: k141_41_57
   MetaNetX MNXR104630

16. Succinate dehydrogenase (irreversible)
   Ubiquinone-8 + Succinate => Fumarate + Ubiquinol-8  (cytosol)
   Genes: k141_101_70 or (k141_101_70 and k141_57_96)
   Rhea 29187, 29188; MetaNetX MNXR99641

17. NAD(P) transhydrogenase (periplasm), EC 1.6.1.1
   2 H+ [periplasm] + NADH [cytosol] + NADP+ [cytosol] => 2 H+ [cytosol] + NAD+ [cytosol] + NADPH [cytosol]
   Genes: k141_1_166
   MetaNetX MNXR104805

18. Thioredoxin reductase (NADPH), EC 1.6.4.5, 1.8.1.9
   H+ + NADPH + Oxidized thioredoxin => NADP+ + Reduced thioredoxin  (cytosol)
   Genes: k141_121_52 or k141_126_45 or k141_47_130 or k141_94_114 or k141_9_7 or (k141_126_45 and k141_94_114) or (k141_47_130 and k141_94_114)
   KEGG R02016; MetaNetX MNXR104766

19. Cytochrome oxidase bd (menaquinol-8: 2 protons) (periplasm)
   2 H+ [cytosol] + Menaquinol 8 [cytosol] + 0.5 O2 [cytosol] => H2O [cytosol] + 2 H+ [periplasm] + Menaquinone 8 [cytosol]
   Genes: k141_29_64 or (k141_138_2 and k141_24_5 and k141_29_64)
   MetaNetX MNXR97032

20. L-Lactate dehydrogenase (menaquinone), EC 1.1.2.3
   L-Lactate + Menaquinone 8 => Menaquinol 8 + Pyruvate  (cytosol)
   Genes: k141_99_59
   MetaNetX MNXR101275

21. Quinol monooxygenase (menaquinol 8)
   Menaquinol 8 + 2 O2 => 2 H+ + Menaquinone 8 + 2 Superoxide anion  (cytosol)
   Rhea 29183, 29184; MetaNetX MNXR103393

22. NADH dehydrogenase (menaquinone-8 & 0 protons)
   H+ + Menaquinone 8 + NADH => Menaquinol 8 + NAD+  (cytosol)
   Genes: k141_1_183 or (k141_103_74 and k141_103_75 and k141_103_76 and k141_103_77 and k141_103_79 and k141_103_81 and k141_126_140) or (k141_103_75 and k141_103_76 and k141_103_77 and k141_103_79 and k141_103_81 and k141_103_82 and k141_126_140 and k141_126_142)
   Rhea 29243, 29244; MetaNetX MNXR101863

23. NADH dehydrogenase (menaquinone-8 & 3 protons) (periplasm), EC 1.6.5.3
   4 H+ [cytosol] + Menaquinone 8 [cytosol] + NADH [cytosol] => 3 H+ [periplasm] + Menaquinol 8 [cytosol] + NAD+ [cytosol]
   Genes: (k141_103_74 and k141_103_75 and k141_103_76 and k141_103_77 and k141_103_79 and k141_103_81 and k141_126_140) or (k141_103_74 and k141_103_75 and k141_103_76 and k141_103_77 and k141_103_79 and k141_103_81 and k141_103_83 and k141_126_140)
   MetaNetX MNXR101865

24. NADH dehydrogenase (demethylmenaquinone-8 & 3 protons) (periplasm), EC 1.6.5.3
   2-Demethylmenaquinone 8 [cytosol] + 4 H+ [cytosol] + NADH [cytosol] => 2-Demethylmenaquinol 8 [cytosol] + 3 H+ [periplasm] + NAD+ [cytosol]
   Genes: (k141_103_74 and k141_103_75 and k141_103_76 and k141_103_77 and k141_103_79 and k141_103_81 and k141_126_140) or (k141_103_74 and k141_103_75 and k141_103_76 and k141_103_77 and k141_103_79 and k141_103_81 and k141_103_83 and k141_126_140)
   MetaNetX MNXR101866

25. Tetrathionate Dehydrogenase Demethylmenaquinol 8 periplasm
   2-Demethylmenaquinol 8 [cytosol] + Tetrathionate [periplasm] => 2-Demethylmenaquinone 8 [cytosol] + 2 H+ [periplasm] + 2 Thiosulfate [periplasm]
   MetaNetX MNXR104780

26. NADH dehydrogenase (demethylmenaquinone-8 & 0 protons)
   2-Demethylmenaquinone 8 + H+ + NADH => 2-Demethylmenaquinol 8 + NAD+  (cytosol)
   Genes: k141_1_183 or (k141_103_74 and k141_103_75 and k141_103_76 and k141_103_77 and k141_103_79 and k141_103_81 and k141_126_140) or (k141_103_75 and k141_103_76 and k141_103_77 and k141_103_79 and k141_103_81 and k141_103_82 and k141_126_140 and k141_126_142)
   Rhea 30507, 30508; MetaNetX MNXR101876

Genes: k141_50_88, k141_50_89, k141_50_96, k141_50_91, k141_37_26, k141_29_64, k141_138_2, k141_24_5, k141_103_75, k141_99_59, k141_1_183, k141_103_74, k141_103_76, k141_103_77, k141_103_79, k141_103_81, k141_126_140, k141_103_82, k141_126_142, k141_103_83, k141_103_80, k141_1_166, k141_1_178, k141_120_7, k141_41_42, k141_158_105, k141_159_183, k141_32_5, k141_41_57, k141_101_70, k141_57_96, k141_121_52, k141_126_45, k141_47_130, k141_94_114, k141_9_7

Subsystem: Oxidative Phosphorylation